De Novo Triacylglycerol Biosynthesis TG(20:0/i-19:0/i-20:0) (SMP0105716, PW106757)

Organism: Rattus norvegicus
Category: Metabolic

Description:
A triglyceride (TG, triacylglycerol, TAG, or triacylglyceride) is an ester derived from glycerol and three fatty acids. Triglycerides are the main constituents of body fat in humans and other animals, as well as vegetable fat. They are also present in the blood to enable the bidirectional transference of adipose fat and blood glucose from the liver, and are a major component of human skin oils (Wikipedia). De novo biosynthesis of triglycerides is also known as the phosphatidic acid pathway, and it is mainly associated with the liver and adipose tissue. All membrane-localized enzymes are coloured dark green in the image. First, dihydroxyacetone phosphate (or glycerone phosphate) from glycolysis is used by the cytosolic enzyme glycerol-3-phosphate dehydrogenase [NAD(+)] to synthesize sn-glycerol 3-phosphate. Second, the mitochondrial outer membrane enzyme glycerol-3-phosphate acyltransferase esterifies an acyl-group to the sn-1 position of sn-glycerol 3-phosphate to form 1-acyl-sn-glycerol 3-phosphate (lysophosphatidic acid or LPA). The next three steps are localized to the endoplasmic reticulum membrane. The enzyme 1-acyl-sn-glycerol-3-phosphate acyltransferase converts LPA into phosphatidic acid (1,2-diacyl-sn-glycerol 3-phosphate) by esterifying an acyl-group to the sn-2 position of the glycerol backbone. Next, magnesium-dependent phosphatidate phosphatase catalyzes the conversion of phosphatidic acid into diacylglycerol. Last, the enzyme diacylglycerol O-acyltransferase synthesizes triacylglycerol from diacylglycerol and a fatty acyl-CoA.

Proteins:
Glycerol-3-phosphate dehydrogenase [NAD(+)] (Gpd1l, D3ZAP9); Glycerol-3-phosphate acyltransferase 2, mitochondrial (Gpat2, D3ZI76); 1-acylglycerol-3-phosphate O-acyltransferase 1; Lipin 2; Diacylglycerol O-acyltransferase 1 (Dgat1, Q9ERM3)

Metabolites:
Coenzyme A; DG(20:0/i-19:0/0:0); Dihydroxyacetone phosphate; Eicosanoyl-CoA; Glycerol 3-phosphate; Hydrogen Ion; Isoeicosanoyl-CoA; Isononadecanoyl-CoA; LPA(20:0/0:0); NAD; NADH; PA(20:0/i-19:0); Phosphate; TG(20:0/i-19:0/i-20:0); Water

Reactions:
1. NADH + Dihydroxyacetone phosphate + Hydrogen Ion => NAD + Glycerol 3-phosphate; catalyst: Glycerol-3-phosphate dehydrogenase [NAD(+)], cytoplasmic (Gpd1l)
2. Eicosanoyl-CoA + Glycerol 3-phosphate => Coenzyme A + LPA(20:0/0:0); catalyst: Glycerol-3-phosphate acyltransferase 2, mitochondrial (Gpat2)
3. Transport: LPA(20:0/0:0) [Mitochondrial Outer Membrane] => LPA(20:0/0:0) [Endoplasmic Reticulum Membrane]
4. LPA(20:0/0:0) + Isononadecanoyl-CoA => Coenzyme A + PA(20:0/i-19:0); catalyst: 1-acylglycerol-3-phosphate O-acyltransferase 1
5. PA(20:0/i-19:0) + Water => Phosphate + DG(20:0/i-19:0/0:0); catalyst: Lipin 2
6. Isoeicosanoyl-CoA + DG(20:0/i-19:0/0:0) => Coenzyme A + TG(20:0/i-19:0/i-20:0); catalyst: Diacylglycerol O-acyltransferase (Dgat1)

Linked pathways:
Glycolysis via Dihydroxyacetone phosphate